553199.9 (emmamglass/Bacterial_Pathogens_GENRE_Database): Biosynthesis of unsaturated fatty acids
Organism: Cutibacterium acnes SK137
3 reactions and 5 genes.
The model file names no subsystems; reactions are grouped by the subsystem or pathway that their identifiers have in BiGG, VMH, KEGG or MetaCyc, so a group may be only a fragment of its pathway.
Identifiers like caw:Q783_09600 are KEGG genes, often of other species, which seem to stand in for this genome's matching genes.

- 3-Oxostearoyl-CoA + NADPH + H+ <=> 3-Hydroxystearoyl-CoA + NADP in the cytosol. rxn07573 (EC 1.1.1.-), encoded by caw:Q783_09600 or pak:HMPREF0675_4872 or pbv:AR543_00465 or rain:Rai3103_16525.
- (2E,6Z,9Z,12Z,15Z,18Z)-Tetracosahexa-2,6,9,12,15,18-enoyl-CoA + FADH2 => (6Z,9Z,12Z,15Z,18Z)-Tetracosapentaenoyl-CoA + FAD in the cytosol. rxn07740 (EC 1.3.3.6), encoded by cdo:CDOO_09020.
- (2E,6Z,9Z,12Z,15Z,18Z,21Z)-Tetracosahepta-2,6,9,12,15,18,21-enoyl- CoA + FADH2 => (6Z,9Z,12Z,15Z,18Z,21Z)-Tetracosahexaenoyl-CoA + FAD in the cytosol. rxn07724 (EC 1.3.3.6), encoded by cdo:CDOO_09020.